Alternate Carbon Metabolism in an organism or community that the file does not name
Subsystem of 1362_or_mb1_mdr_rdr_dp_mb2_lib_bz_fix (JorgeAEP/JorgeEspejel_MasterThesis), a genome-scale metabolic model of an organism or community that the file does not name. It holds 117 reactions and 80 genes.
The model file names no subsystems; reactions are grouped by the subsystem or pathway that their identifiers have in BiGG, VMH, KEGG or MetaCyc, so a group may be only a fragment of its pathway.

- 2-Dehydro-D-gluconate + H+ + NADH → D-Gluconate + NAD+ in the cytosol. 2-dehydro-D-gluconate reductase (NADH), encoded by EBJKAJ_02961.
- D-Gluconate + NAD+ ⇌ 5-Dehydro-D-gluconate + H+ + NADH in the cytosol. 5-keto-D-gluconate 5-reductase, encoded by EBJKAJ_01548 or EBJKAJ_01630.
- 5-Dehydro-D-gluconate + H+ + NADPH → D-Gluconate + NADP+ in the cytosol. 5-dehydro-D-gluconate reductase (EC 1.1.1.69), encoded by EBJKAJ_01548.
- 5-Dehydro-D-gluconate + H+ + NADH ⇌ L-Idonate + NAD+ in the cytosol. L-idonate 5-dehydrogenase (EC 1.1.1.264, 1.1.1.366), no gene assigned.
- 2-Dehydro-D-gluconate + H+ + NADPH → D-Gluconate + NADP+ in the cytosol. 2-dehydro-D-gluconate reductase (NADPH) (EC 1.1.1.215), encoded by EBJKAJ_02961.
- D-Ribulose 5-phosphate ⇌ D-Arabinose 5-phosphate in the cytosol. Arabinose-5-phosphate isomerase (EC 5.3.1.13), encoded by EBJKAJ_00405.
- N-acetylmuramate 6-phosphate + H2O → N-Acetyl-D-glucosamine 6-phosphate + D-Lactate in the cytosol. N-acetylmuramate 6-phosphate hydrolase (EC 4.2.1.126), no gene assigned.
- N-Acetyl-D-glucosamine 6-phosphate + H2O → Acetate + D-Glucosamine 6-phosphate in the cytosol. N-acetylglucosamine-6-phosphate deacetylase (EC 3.5.1.25), encoded by EBJKAJ_01231.
- N-Acetyl-D-mannosamine 6-phosphate ⇌ N-Acetyl-D-glucosamine 6-phosphate in the cytosol. N-acetylmannosamine 6-phosphate epimerase (EC 5.1.3.9), no gene assigned.
- Adenosine + H2O → Adenine + D-Ribose in the cytosol. Adenosine hydrolase (EC 3.2.2.1, 3.2.2.7, 3.2.2.8), encoded by EBJKAJ_00598.
- ATP + D-Ribose → ADP + H+ + Alpha-D-Ribose 5-phosphate in the cytosol. Ribokinase (EC 2.7.1.15), encoded by EBJKAJ_00512.
- Alpha-D-Ribose 1-phosphate ⇌ Alpha-D-Ribose 5-phosphate in the cytosol. Phosphopentomutase (EC 5.4.2.2, 5.4.2.7), encoded by EBJKAJ_01002.
- H2O + Alpha-D-Ribose 5-phosphate → Phosphate + D-Ribose in the cytosol. Ribose 5-phosphate phosphatase, encoded by EBJKAJ_00834.
- Methanol + NAD+ ⇌ Formaldehyde + H+ + NADH in the cytosol. Alcohol dehydrogenase (methanol) (EC 1.1.1.244), encoded by EBJKAJ_02868.
- D-Glyceraldehyde + H+ + NADH ⇌ Glycerol + NAD+ in the cytosol. Alcohol dehydrogenase (glycerol) (EC 1.1.1.21, 1.1.1.72), encoded by EBJKAJ_00926.
- H2O + NAD+ + Phenylacetaldehyde ⇌ 2 H+ + NADH + Phenylacetic acid in the cytosol. Aldehyde dehydrogenase (phenylacetaldehyde, NAD) (EC 1.2.1.39, 1.2.1.5), encoded by EBJKAJ_02784 or EBJKAJ_03142.
- ATP + CoA + Phenylacetic acid → AMP + Phenylacetyl-CoA + Diphosphate in the cytosol. Phenylacetate-CoA ligase (EC 6.2.1.30), no gene assigned.
- H+ + NADPH + O2 + Phenylacetyl-CoA → H2O + NADP+ + Ring 1,2-epoxyphenylacetyl-CoA in the cytosol. Ring 1,2-phenylacetyl-CoA epoxidase (NADPH), encoded by EBJKAJ_01321.
- Ring 1,2-epoxyphenylacetyl-CoA ⇌ 2-oxepin-2(3H)-ylideneacetyl-CoA in the cytosol. Ring 1,2-epoxyphenylacetyl-CoA isomerase (oxepin-CoA forming), no gene assigned.
- 2-oxepin-2(3H)-ylideneacetyl-CoA + 2 H2O + NADP+ → 3-oxo-5,6-dehydrosuberyl-CoA + 2 H+ + NADPH in the cytosol. Oxepin-CoA hydrolase/ 3-oxo-5,6-dehydrosuberyl-CoA semialdehyde dehydrogenase (NADP+), no gene assigned.
- 3-oxo-5,6-dehydrosuberyl-CoA + CoA → 2,3-dehydroadipyl-CoA + Acetyl-CoA in the cytosol. 3-oxo-5,6-dehydrosuberyl-CoA thiolase (EC 2.3.1.223), encoded by EBJKAJ_00768.
- 2,3-dehydroadipyl-CoA + H2O ⇌ (3S)-3-Hydroxyadipyl-CoA in the cytosol. 2,3-dehydroadipyl-CoA hydratase (EC 4.2.1.17), encoded by EBJKAJ_02747.
- (3S)-3-Hydroxyadipyl-CoA + NAD+ ⇌ H+ + NADH + 3-Oxoadipyl-CoA in the cytosol. 3-hydroxyadipyl-CoA dehydrogenase (NAD+) (EC 1.1.1.157, 1.1.1.35), no gene assigned.
- Acetaldehyde + H2O + NAD+ → Acetate + 2 H+ + NADH in the cytosol. Aldehyde dehydrogenase (acetaldehyde, NAD) (EC 1.2.1.3, 1.2.1.5), encoded by EBJKAJ_00765 or EBJKAJ_02784.
- Acetaldehyde + H2O + NADP+ → Acetate + 2 H+ + NADPH in the cytosol. Aldehyde dehydrogenase (acetaldehyde, NADP) (EC 1.2.1.-, 1.2.1.4, 1.2.1.5), encoded by EBJKAJ_00737 or EBJKAJ_01138.
- D Arabinose ⇌ D-Ribulose in the cytosol. L-fucose isomerase (EC 5.3.1.3), no gene assigned.
- L-ascorbate-6-phosphate + H2O → 3-keto-L-gulonate-6-phosphate + H+ in the cytosol. L-ascorbate 6-phosphate lactonase (EC 3.1.1.-), no gene assigned.
- 3-keto-L-gulonate-6-phosphate + H+ → CO2 + L-Xylulose 5-phosphate in the cytosol. 3-keto-L-gulonate 6-phosphate decarboxylase (EC 4.1.1.85), no gene assigned.
- L-Xylulose 5-phosphate → L-Ribulose 5-phosphate in the cytosol. L-xylulose 5-phosphate 3-epimerase (EC 5.-.-.-, 5.1.3.22), no gene assigned.
- L-Ribulose 5-phosphate ⇌ D-Xylulose 5-phosphate in the cytosol. L-ribulose-phosphate 4-epimerase (EC 5.1.3.4), no gene assigned.
- H2O + Cyclic diguanosine monophosphate → H+ + 5-Phosphoguanylyl(3->5)guanosine in the cytosol. 3,5-cyclic-nucleotide phosphodiesterase, encoded by EBJKAJ_00145 or EBJKAJ_00624 or EBJKAJ_00809 or EBJKAJ_01030 or EBJKAJ_01176 or EBJKAJ_03199 or EBJKAJ_03774.
- Cytidine + H2O → Cytosine + D-Ribose in the cytosol. Cytidine hydrolase (EC 3.2.2.3, 3.2.2.8), encoded by EBJKAJ_00598.
- 2,3-diaminopropionate + H2O → 2 Ammonium + Pyruvate in the cytosol. 2,3-diaminopropionate amonnia lyase (EC 4.3.1.15), encoded by EBJKAJ_01319.
- 2-dehydro-3-deoxy-D-arabinonate ⇌ Glycolaldehyde + Pyruvate in the cytosol. 2-dehydro-3-deoxy-D-arabinonate Aldolase, encoded by EBJKAJ_01581.
- 2-Dehydro-3-deoxy-D-galactonate 6-phosphate ⇌ Glyceraldehyde 3-phosphate + Pyruvate in the cytosol. 2-dehydro-3-deoxy-6-phosphogalactonate aldolase (EC 4.1.2.21, 4.1.2.55), encoded by EBJKAJ_01585.
- D-Tagatose 1,6-biphosphate ⇌ Dihydroxyacetone phosphate + Glyceraldehyde 3-phosphate in the cytosol. Tagatose-bisphosphate aldolase (EC 4.1.2.40), no gene assigned.
- Dihydroxyacetone phosphate + H2O → Dihydroxyacetone + Phosphate in the cytosol. Alkaline phosphatase (EC 3.1.3.1, 3.1.3.2), encoded by EBJKAJ_00834 or EBJKAJ_02506.
- Dihydroxyacetone + Phosphoenolpyruvate → Dihydroxyacetone phosphate + Pyruvate in the cytosol. Dihydroxyacetone phosphotransferase (EC 2.7.1.121), encoded by EBJKAJ_00417 and EBJKAJ_00418.
- Glycerol 3-phosphate + NADP+ ⇌ Dihydroxyacetone phosphate + H+ + NADPH in the cytosol. Glycerol-3-phosphate dehydrogenase (NADP) (EC 1.1.1.94), encoded by EBJKAJ_01154.
- Methylisocitrate ⇌ Pyruvate + Succinate in the cytosol. Methylisocitrate lyase (EC 4.1.3.30), encoded by EBJKAJ_01123 or EBJKAJ_02403.
- 3-Methylbutanoic acid + Succinyl-CoA ⇌ Isovaleryl-CoA + Succinate in the cytosol. 3-oxoacid CoA-transferase (Succinyl-CoA: 3-methylbutanoate), encoded by EBJKAJ_00579.
- FAD + Isovaleryl-CoA ⇌ FADH2 + 3-Methylbut-2-enoyl-CoA in the cytosol. 3-Methylbutanoyl-CoA:(acceptor) 2,3-oxidoreductase (EC 1.3.8.4, 1.3.8.7, 1.3.99.10), encoded by EBJKAJ_03761.
- Propanoyl-CoA + Succinate → Propionate (n-C3:0) + Succinyl-CoA in the cytosol. Propanoyl-CoA: succinate CoA-transferase (EC 2.8.3.1), encoded by EBJKAJ_01306.
- ATP + CoA + Propionate (n-C3:0) → ADP + Phosphate + Propanoyl-CoA in the cytosol. Acetate-CoA ligase (ADP-forming) (EC 6.2.1.13), encoded by EBJKAJ_01442 or EBJKAJ_02402.
- H2O + Oxaloacetate + Propanoyl-CoA → 2-Methylcitrate + CoA + H+ in the cytosol. 2-methylcitrate synthase (EC 2.3.3.5), encoded by EBJKAJ_02404.
- 2-Methylcitrate → Cis-2-Methylaconitate + H2O in the cytosol. 2-methylcitrate dehydratase (EC 4.2.1.79), encoded by EBJKAJ_02415.
- Cis-2-Methylaconitate + H2O ⇌ Methylisocitrate in the cytosol. 2-methylisocitrate dehydratase (EC 4.2.1.99), encoded by EBJKAJ_01608 or EBJKAJ_03205 or EBJKAJ_03206.
- NADP+ + Propanoyl-CoA ⇌ H+ + NADPH + Propenoyl-CoA in the cytosol. Propanoyl-CoA:NADP+ 2-oxidoreductase (EC 1.3.1.-, 1.3.1.84), encoded by EBJKAJ_03096.
- Phosphate + Propanoyl-CoA → CoA + Propanoyl phosphate in the cytosol. Phosphate acetyltransferase (EC 2.3.1.222, 2.3.1.8), encoded by EBJKAJ_00902.
- ADP + Propanoyl phosphate ⇌ ATP + Propionate (n-C3:0) in the cytosol. Propionate kinase (EC 2.7.2.15), encoded by EBJKAJ_02133.
- 2,5-diketo-D-gluconate + H+ + NADPH → 2-Dehydro-L-gulonate + NADP+ in the cytosol. 2,5-diketo-D-gluconate reductase, no gene assigned.
- 2-Dehydro-L-gulonate + H+ + NADH → D-Gluconate + NAD+ in the cytosol. 2-Dehydro-L-gulonate reductase to gluconate (NADH), encoded by EBJKAJ_02961.
- 2-Dehydro-L-gulonate + H+ + NADPH → D-Gluconate + NADP+ in the cytosol. 2-Dehydro-L-gulonate reductase to gluconate (NADPH), encoded by EBJKAJ_02961.
- 2-Dehydro-L-gulonate + H+ + NADH → L-Idonate + NAD+ in the cytosol. 2-dehydro-L-gulonate reductase (NADH), encoded by EBJKAJ_02961.
- 2-Dehydro-L-gulonate + H+ + NADPH → L-Idonate + NADP+ in the cytosol. 2-dehydro-L-gulonate reductase (NADPH), encoded by EBJKAJ_02961.
- 2,5-diketo-D-gluconate + H+ + NADH → 5-Dehydro-D-gluconate + NAD+ in the cytosol. 2,5-diketo-D-gluconate reductase (NADH), encoded by EBJKAJ_02961.
- 2,5-diketo-D-gluconate + H+ + NADPH → 5-Dehydro-D-gluconate + NADP+ in the cytosol. 2,5-diketo-D-gluconate reductase (NADPH) (EC 1.1.1.215), encoded by EBJKAJ_02961.
- D-tartrate → H2O + Oxaloacetate in the cytosol. D(-)-tartrate dehydratase (EC 4.2.1.81), encoded by EBJKAJ_00740.
- D-Xylonate ⇌ 2-dehydro-3-deoxy-D-arabinonate + H2O in the cytosol. D-xylonate dehydratase, no gene assigned.
- D-Fructose 1-phosphate + H2O → D-Fructose + Phosphate in the cytosol. D-fructose 1-phosphate phosphatase, encoded by EBJKAJ_00834.
- ATP + D-Fructose → ADP + D-Fructose 6-phosphate + H+ in the cytosol. Hexokinase (D-fructose:ATP) (EC 2.7.1.1, 2.7.1.4), encoded by EBJKAJ_01589.
- D-Fructose 6-phosphate + H2O → D-Fructose + Phosphate in the cytosol. D-fructose 6-phosphate phosphatase, encoded by EBJKAJ_00834.
- D-Glucose ⇌ D-Fructose in the cytosol. Xylose isomerase (EC 5.3.1.5), encoded by EBJKAJ_01783.
- D-Mannose 6-phosphate ⇌ D-Fructose 6-phosphate in the cytosol. Mannose-6-phosphate isomerase (EC 5.3.1.8), encoded by EBJKAJ_02017.
- NAD+ + D-Sorbitol 6-phosphate ⇌ D-Fructose 6-phosphate + H+ + NADH in the cytosol. Sorbitol-6-phosphate dehydrogenase (EC 1.1.1.140), no gene assigned.
- Glycerol 2-phosphate + H2O → Glycerol + Phosphate in the cytosol. Glycerol-2-phosphate phosphatase (EC 3.1.3.19), encoded by EBJKAJ_00148.
- D-Galactonate → 2-Dehydro-3-deoxy-D-galactonate + H2O in the cytosol. Galactonate dehydratase (EC 4.2.1.140, 4.2.1.6), encoded by EBJKAJ_01189.
- 2-Dehydro-3-deoxy-D-galactonate + ATP → 2-Dehydro-3-deoxy-D-galactonate 6-phosphate + ADP + H+ in the cytosol. 2-dehydro-3-deoxygalactonokinase (EC 2.7.1.178, 2.7.1.58), encoded by EBJKAJ_01584.
- Gamma-glutamyl-gamma aminobutyric acid + H2O → 4-Aminobutanoate + L-Glutamate in the cytosol. Gamma-glutamyl-gamma-aminobutyric acid hydrolase (EC 3.5.1.94), encoded by EBJKAJ_01396.
- ATP + L-Glutamate + Putrescine → ADP + Gamma-glutamyl-putrescine + H+ + Phosphate in the cytosol. Gamma glutamyl putrescine synthase (EC 6.3.1.11), no gene assigned.
- Gamma-glutamyl-putrescine + H2O + O2 → Gamma-glutamyl-gamma-butyraldehyde + Hydrogen peroxide + Ammonium in the cytosol. Gamma glutamyl putrescine oxidase, no gene assigned.
- Galactitol 1-phosphate + NAD+ ⇌ H+ + NADH + D-Tagatose 6-phosphate in the cytosol. Galactitol-1-phosphate dehydrogenase (EC 1.1.1.251), no gene assigned.
- 6-Phospho-D-gluconate + H2O → D-Gluconate + Phosphate in the cytosol. Phosphogluconate phosphatase, encoded by EBJKAJ_00834.
- D-Glucuronate ⇌ D-Fructuronate in the cytosol. Glucuronate isomerase (D-glucuronate) (EC 5.3.1.12), encoded by EBJKAJ_01794.
- D-Mannonate + NAD+ ⇌ D-Fructuronate + H+ + NADH in the cytosol. Mannonate oxidoreductase (EC 1.1.1.57), encoded by EBJKAJ_01791.
- D-Galacturonate ⇌ D-Tagaturonate in the cytosol. Glucuronate isomerase (D-galacturonate) (EC 5.3.1.12), encoded by EBJKAJ_01794.
- ATP + D-Mannose → ADP + H+ + D-Mannose 6-phosphate in the cytosol. Hexokinase (D-mannose:ATP) (EC 2.7.1.1, 2.7.1.7), no gene assigned.
- D-Mannose 1-phosphate ⇌ D-Mannose 6-phosphate in the cytosol. Phosphomannomutase (EC 5.4.2.8), encoded by EBJKAJ_01002.
- 3-Phosphohydroxypyruvate + H2O → Hydroxypyruvate + Phosphate in the cytosol. 3-phosphohydroxypyruvate phosphatase, encoded by EBJKAJ_03879.
- Hydroxypyruvate ⇌ 2-Hydroxy-3-oxopropanoate in the cytosol. Hydroxypyruvate isomerase (EC 5.3.1.22), no gene assigned.
- 2-Hydroxy-3-oxopropanoate + H+ + NADH ⇌ (R)-Glycerate + NAD+ in the cytosol. Tartronate semialdehyde reductase (EC 1.1.1.60), encoded by EBJKAJ_01010.
- H+ + Hydroxypyruvate + NADH → (R)-Glycerate + NAD+ in the cytosol. Hydroxypyruvate reductase (NADH) (EC 1.1.1.26, 1.1.1.29, 1.1.1.81), encoded by EBJKAJ_02961.
- H+ + Hydroxypyruvate + NADPH → (R)-Glycerate + NADP+ in the cytosol. Hydroxypyruvate reductase (NADPH) (EC 1.1.1.79, 1.1.1.81), encoded by EBJKAJ_02961.
- 2-Inosose + H+ + NADPH → Myo-Inositol + NADP+ in the cytosol. Ketoinositol reductase, no gene assigned.
- H2O + Lactose → D-Galactose + D-Glucose in the cytosol. B-galactosidase (EC 3.2.1.108, 3.2.1.23), encoded by EBJKAJ_01793.
- H2O + Lactose → D-Galactose + D-Glucose in the periplasm. B-galactosidase (EC 3.2.1.108, 3.2.1.23), encoded by EBJKAJ_01203 or EBJKAJ_01790.
- H2O + L-Lactaldehyde + NAD+ → 2 H+ + L-Lactate + NADH in the cytosol. Lactaldehyde dehydrogenase (EC 1.2.1.22), encoded by EBJKAJ_02784.
- H+ + L-Lactaldehyde + NADH ⇌ (S)-Propane-1,2-diol + NAD+ in the cytosol. Lacaldehyde reductase (S-propane-1,2-diol forming) (EC 1.1.1.77), no gene assigned.
- (S)-Propane-1,2-diol → H2O + Propanal in the cytosol. Propanediol dehydratase (EC 4.2.1.28), no gene assigned.
- H2O + NADP+ + Propanal → 2 H+ + NADPH + Propionate (n-C3:0) in the cytosol. Aldehyde dehydrogenase (propanal, NADP), encoded by EBJKAJ_01138.
- H+ + L-Lactaldehyde + NADPH → (S)-Propane-1,2-diol + NADP+ in the cytosol. Lacaldehyde reductase (S-propane-1,2-diol forming), encoded by EBJKAJ_00831.
- H2O + Maltoheptaose → D-Glucose + Maltohexaose in the cytosol. Maltodextrin glucosidase (maltoheptaose) (EC 3.2.1.20), encoded by EBJKAJ_00936.
- H2O + Maltohexaose → D-Glucose + Maltopentaose in the cytosol. Maltodextrin glucosidase (maltohexaose) (EC 3.2.1.20), encoded by EBJKAJ_00936.
- H2O + Maltopentaose → D-Glucose + Maltotetraose in the cytosol. Maltodextrin glucosidase (maltopentaose) (EC 3.2.1.20, 3.2.1.74), encoded by EBJKAJ_00936.
- H2O + Maltotetraose → D-Glucose + Maltotriose in the cytosol. Maltodextrin glucosidase (maltotetraose), encoded by EBJKAJ_00936.
- H2O + Maltotriose → D-Glucose + Maltose in the cytosol. Maltodextrin glucosidase (maltotriose) (EC 3.2.1.20), encoded by EBJKAJ_00936 or EBJKAJ_02612.
- Trehalose ⇌ Maltose in the cytosol. Maltose trehalose isomerase (EC 5.4.99.16), no gene assigned.
- D-Mannonate → 2-Dehydro-3-deoxy-D-gluconate + H2O in the cytosol. D-mannonate hydrolyase (EC 4.2.1.8), no gene assigned.
- 2-Dehydro-3-deoxy-D-gluconate + ATP → 2-Dehydro-3-deoxy-D-gluconate 6-phosphate + ADP + H+ in the cytosol. 2-dehydro-3-deoxygluconokinase (EC 2.7.1.178, 2.7.1.45), encoded by EBJKAJ_01642.
- 2-Phosphoglycolate + H2O → Glycolate + Phosphate in the cytosol. Phosphoglycolate phosphatase (EC 3.1.3.18), encoded by EBJKAJ_00566 or EBJKAJ_00834 or EBJKAJ_02828.
- Glycolate + Ubiquinone-8 → Glyoxylate + Ubiquinol-8 in the cytosol. Glycolate oxidase, encoded by EBJKAJ_01990.
- Glycolate + Menaquinone 8 → Glyoxylate + Menaquinol 8 in the cytosol. Glycolate oxidase, encoded by EBJKAJ_01990 or EBJKAJ_02073.
- 2-Demethylmenaquinone 8 + Glycolate → 2-Demethylmenaquinol 8 + Glyoxylate in the cytosol. Glycolate oxidase, encoded by EBJKAJ_01990.
- H+ + D-Lactaldehyde + NADPH → (R)-Propane-1,2-diol + NADP+ in the cytosol. Propane-1,2-diol:NADP+ 1-oxidoreductase (EC 1.1.1), encoded by EBJKAJ_00831 or EBJKAJ_01727.
- H2O + D-Ribulose 5-phosphate → Phosphate + D-Ribulose in the cytosol. Ribulose-5-Phosphate Phosphatase, encoded by EBJKAJ_00834.
- H2O + Sucrose → D-Fructose + D-Glucose in the cytosol. Sucrose hydrolyzing enzyme (EC 2.4.1.10, 2.4.1.4, 2.4.1.9, 3.2.1.10, 3.2.1.20, 3.2.1.26, 3.2.1.48), encoded by EBJKAJ_00936.
- 2-Oxoglutarate + O2 + Taurine → Aminoacetaldehyde + CO2 + H+ + Sulfite + Succinate in the cytosol. Taurine dioxygenase (EC 1.14.11.17), encoded by EBJKAJ_03477.
- UDPglucose ⇌ UDPgalactose in the cytosol. UDPglucose 4-epimerase (EC 5.1.3.2), encoded by EBJKAJ_02007 or EBJKAJ_02904 or EBJKAJ_03435.
- Alpha-D-Galactose 1-phosphate + UDPglucose ⇌ D-Glucose 1-phosphate + UDPgalactose in the cytosol. UDPglucose--hexose-1-phosphate uridylyltransferase (EC 2.7.7.12), no gene assigned.
- D-Glucose 1-phosphate ⇌ D-Glucose 6-phosphate in the cytosol. Phosphoglucomutase (EC 5.4.2.2, 5.4.2.5, 5.4.2.8), encoded by EBJKAJ_00834 or EBJKAJ_01002.
- D-Glucose 6-phosphate + UDPglucose → H+ + Alpha,alpha'-Trehalose 6-phosphate + UDP in the cytosol. Alpha,alpha-trehalose-phosphate synthase (UDP-forming) (EC 2.4.1.15), encoded by EBJKAJ_02131.
- H2O + Alpha,alpha'-Trehalose 6-phosphate → D-Glucose 6-phosphate + D-Glucose in the cytosol. Trehalose-6-phosphate hydrolase (EC 3.2.1.122, 3.2.1.93), encoded by EBJKAJ_00936.
- H2O + Alpha,alpha'-Trehalose 6-phosphate → Phosphate + Trehalose in the cytosol. Trehalose-phosphatase (EC 3.1.3.12), encoded by EBJKAJ_02133.
- H2O + Uridine → D-Ribose + Uracil in the cytosol. Uridine hydrolase (EC 3.2.2.3), encoded by EBJKAJ_00598.
- FAD + Pentanoyl-CoA ⇌ FADH2 + Pent-2-enoyl-CoA in the cytosol. Acyl-CoA dehydrogenase (pentanoyl-CoA), encoded by EBJKAJ_00483 or EBJKAJ_03121.
- D-Xylose ⇌ D-Xylulose in the cytosol. Xylose isomerase (EC 5.3.1.5), encoded by EBJKAJ_01783.
- ATP + D-Xylulose → ADP + H+ + D-Xylulose 5-phosphate in the cytosol. Xylulokinase (EC 2.7.1.17), encoded by EBJKAJ_01782.

Genes: EBJKAJ_01581, EBJKAJ_02961, EBJKAJ_01548, EBJKAJ_01630, EBJKAJ_00405, EBJKAJ_01442, EBJKAJ_02402, EBJKAJ_00598, EBJKAJ_01231, EBJKAJ_02868, EBJKAJ_00926, EBJKAJ_02784, EBJKAJ_03142, EBJKAJ_00765, EBJKAJ_00737, EBJKAJ_01138, EBJKAJ_00834, EBJKAJ_02506, EBJKAJ_00145, EBJKAJ_00624, EBJKAJ_00809, EBJKAJ_01030, EBJKAJ_01176, EBJKAJ_03199, EBJKAJ_03774, EBJKAJ_01319, EBJKAJ_01584, EBJKAJ_01642, EBJKAJ_01585, EBJKAJ_02747, EBJKAJ_00417, EBJKAJ_00418, EBJKAJ_00740, EBJKAJ_00148, EBJKAJ_01154, EBJKAJ_01189, EBJKAJ_01396, EBJKAJ_01990, EBJKAJ_02073, EBJKAJ_01794, EBJKAJ_01589, EBJKAJ_03879, EBJKAJ_01793, EBJKAJ_01203, EBJKAJ_01790, EBJKAJ_00831, EBJKAJ_02017, EBJKAJ_01791, EBJKAJ_03761, EBJKAJ_02415, EBJKAJ_01123, EBJKAJ_02403, EBJKAJ_02404, EBJKAJ_01608, EBJKAJ_03205, EBJKAJ_03206, EBJKAJ_00936, EBJKAJ_02612, EBJKAJ_00579, EBJKAJ_00768, EBJKAJ_01321, EBJKAJ_03096, EBJKAJ_00566, EBJKAJ_02828, EBJKAJ_01002, EBJKAJ_02133, EBJKAJ_01306, EBJKAJ_01727, EBJKAJ_00902, EBJKAJ_00512, EBJKAJ_03477, EBJKAJ_02131, EBJKAJ_01010, EBJKAJ_02007, EBJKAJ_02904, EBJKAJ_03435, EBJKAJ_00483, EBJKAJ_03121, EBJKAJ_01783, EBJKAJ_01782